Lreu_LR14 (Lactobacillus_reuteri_MM41A_GEM): Metabolite Repair
Organism: Limosilactobacillus reuteri
4 reactions and 2 genes.
The model file names no subsystems; reactions are grouped by the subsystem or pathway that their identifiers have in BiGG, VMH, KEGG or MetaCyc, so a group may be only a fragment of its pathway.

reaction | equation | compartment | EC | gene rule | PMID
NADHHR: NADH hydratase | H2O + Nicotinamide adenine dinucleotide - reduced -> (R)-NADHX | cytosol | - | s0001_missing or DKZ31_04885 | -
NADHHS: NADH hydratase | H2O + Nicotinamide adenine dinucleotide - reduced -> Adenosine 5'-(3-{5-[(2S)-5-carbamoyl-2-hydroxy-3,4-dihydropyridin-1-yl]-5-deoxy-?-D-ribofuranosyl} dihydrogen diphosphate) | cytosol | - | s0001_missing or DKZ31_04885 | -
NADPHHR: NADPH hydratase | H2O + Nicotinamide adenine dinucleotide phosphate - reduced -> (R)-NADPHX | cytosol | - | s0001_missing or DKZ31_04885 | -
NADPHHS: NADPH hydratase | H2O + Nicotinamide adenine dinucleotide phosphate - reduced -> (S)-NADPHX | cytosol | - | DKZ31_04885 or s0001_missing | -